Pyrimidine synthesis in Staphylococcus aureus subsp aureus CIG1233
Subsystem of AGORA2 Staphylococcus aureus subsp aureus CIG1233, a genome-scale metabolic model of Staphylococcus aureus subsp aureus CIG1233, version 2.01. It holds 23 reactions and 14 genes.

- 2 ATP + L-glutamine + H2O + Bicarbonate → 2 ADP + Carbamoyl phosphate + L-glutamate + 2 H+ + phosphate in the cytosol. Carbamoyl-Phosphate Synthase (Glutamine-Hydrolysing) (EC 6.3.5.5), encoded by 931447.3.1734_4.peg or 931447.3.1735_1.peg. Rhea 18636; KEGG R00575; MetaNetX MNXR96485.
- L-aspartate + Carbamoyl phosphate → N-Carbamoyl-L-aspartate + H+ + phosphate in the cytosol. aspartate carbamoyltransferase (EC 2.1.3.2), encoded by 931447.3.1732_5.peg. Rhea 20016; KEGG R01397; MetaNetX MNXR96080.
- (S)-dihydroorotate + H2O ⇌ N-Carbamoyl-L-aspartate + H+ in the cytosol. Dihydroorotase (EC 3.5.2.3), encoded by 931447.3.1733_6.peg. Rhea 24299; KEGG R01993; MetaNetX MNXR97428.
- ATP + L-glutamine + H2O + UTP → ADP + CTP + L-glutamate + 2 H+ + phosphate in the cytosol. CTP Synthase (Glutamine) (EC 6.3.4.2), encoded by 931447.3.2783_19.peg. Rhea 26429; KEGG R00573; MetaNetX MNXR96945.
- (S)-dihydroorotate + Ubiquinone-8 → Orotate + Ubiquinol-8 in the cytosol. dihydoorotic acid dehydrogenase (quinone8) (EC 1.3.5.2), encoded by 931447.3.418_12.peg. MetaNetX MNXR68704.
- Orotate + 5-Phospho-alpha-D-ribose 1-diphosphate → Orotidine 5-phosphate + Diphosphate in the cytosol. Orotidine-5-phosphate pyrophosphate phosphoribosyltransferase (EC 2.4.2.10), encoded by 931447.3.1737_13.peg. MetaNetX MNXR69599.
- H+ + Orotidine 5-phosphate → CO2 + UMP in the cytosol. Orotidine-5-Phosphate Decarboxylase (EC 4.1.1.23), encoded by 931447.3.1736_14.peg. Rhea 11599; KEGG R00965; MetaNetX MNXR102190.
- (S)-dihydroorotate + Menaquinone 8 → Menaquinol 8 + Orotate in the cytosol. dihydroorotic acid (menaquinone-8) (EC 1.3.5.2), encoded by 931447.3.418_12.peg. MetaNetX MNXR26702.
- ATP + Uridine → ADP + H+ + UMP in the cytosol. Uridine Kinase (ATP:Uridine) (EC 2.7.1.213, 2.7.1.48), encoded by DH53_RS15305. KEGG R00964; MetaNetX MNXR105162.
- Cytidine + dCTP → CMP + dCDP + H+ in the cytosol. cytidine kinase (dCTP:Cytidine) (EC 2.7.1.48), encoded by DH53_RS15305. MetaNetX MNXR73903.
- Cytidine + dUTP → CMP + dUDP + H+ in the cytosol. cytidine kinase (dUTP:Cytidine) (EC 2.7.1.48), encoded by DH53_RS15305. MetaNetX MNXR73904.
- Cytidine + dATP → CMP + dADP + H+ in the cytosol. cytidine kinase (dATP:Cytidine) (EC 2.7.1.48), encoded by DH53_RS15305. MetaNetX MNXR59265.
- Cytidine + dGTP → CMP + dGDP + H+ in the cytosol. cytidine kinase (dGTP:Cytidine) (EC 2.7.1.48), encoded by DH53_RS15305. MetaNetX MNXR73843.
- Cytidine + dTTP → CMP + dTDP + H+ in the cytosol. cytidine kinase (dTTP:Cytidine) (EC 2.7.1.48), encoded by DH53_RS15305. MetaNetX MNXR73844.
- GTP + Uridine → GDP + H+ + UMP in the cytosol. uridine kinase (GTP:Uridine) (EC 2.7.1.48), encoded by DH53_RS15305. KEGG R00968; MetaNetX MNXR105163.
- ITP(3-) + Uridine → H+ + IDP(3-) + UMP in the cytosol. uridine kinase (ITP:Uridine) (EC 2.7.1.48), encoded by DH53_RS15305. KEGG R00970; MetaNetX MNXR105164.
- Uridine + UTP → H+ + UDP + UMP in the cytosol. uridine kinase (UTP:Uridine) (EC 2.7.1.48), encoded by DH53_RS15305. MetaNetX MNXR73712.
- dCTP + Uridine → dCDP + H+ + UMP in the cytosol. uridine kinase (dCTP:Uridine) (EC 2.7.1.48), encoded by DH53_RS15305. MetaNetX MNXR73895.
- dUTP + Uridine → dUDP + H+ + UMP in the cytosol. uridine kinase (dUTP:Uridine) (EC 2.7.1.48), encoded by DH53_RS15305. MetaNetX MNXR73896.
- dATP + Uridine → dADP + H+ + UMP in the cytosol. uridine kinase (dATP:Uridine) (EC 2.7.1.48), encoded by DH53_RS15305. MetaNetX MNXR59266.
- dGTP + Uridine → dGDP + H+ + UMP in the cytosol. uridine kinase (dGTP:Uridine) (EC 2.7.1.48), encoded by DH53_RS15305. MetaNetX MNXR73814.
- dTTP + Uridine → dTDP + H+ + UMP in the cytosol. uridine kinase (dTTP:Uridine) (EC 2.7.1.48), encoded by DH53_RS15305. MetaNetX MNXR73845.
- alpha-D-Ribose 5-phosphate + uracil ⇌ H2O + Pseudouridine 5-phosphate in the cytosol. yUMP synthetase (EC 4.2.1.70), encoded by (DH53_RS03930 and DH53_RS13040) or (DH53_RS16125 and unknown gene and DH53_RS12650 and unknown genes and DH53_RS14695). MetaNetX MNXR70083.

Genes: 931447.3.1732_5.peg, 931447.3.1734_4.peg, 931447.3.1735_1.peg, 931447.3.2783_19.peg, 931447.3.418_12.peg, 931447.3.1733_6.peg, 931447.3.1736_14.peg, 931447.3.1737_13.peg, DH53_RS15305, DH53_RS03930, DH53_RS13040, DH53_RS16125, DH53_RS12650, DH53_RS14695